SRR9220004.asm1 (Gibbons-Lab/2021_microbiome_course_data), a genome-scale metabolic model of an organism or community that the file does not name: subsystems with one or two reactions
The model file names no subsystems; reactions are grouped by the subsystem or pathway that their identifiers have in BiGG, VMH, KEGG or MetaCyc, so a group may be only a fragment of its pathway.

1. 2-dehydropantoate formaldehyde-lyase (3-methyl-2-oxobutanoate-forming), EC 2.1.2.11, 4.1.2.12
   2-Dehydropantoate <=> 3-Methyl-2-oxobutanoate + Formaldehyde  (cytosol)
Subsystem: Pantothenate and CoA biosynthesis

1. Phosphoacetylglucosamine mutase, EC 5.4.2.3
   N-Acetyl-D-glucosamine 6-phosphate <=> N-Acetyl-D-glucosamine 1-phosphate  (cytosol)
   Genes: k141_2_26
Subsystem: Aminosugars metabolism

1. N-Acetylneuraminate pyruvate-lyase, EC 2.5.1.56
   N-Acetyl-D-mannosamine + H2O + Phosphoenolpyruvate <=> N-Acetylneuraminate + Phosphate  (cytosol)
Subsystem: Murein Biosynthesis

1. Acid phosphatase (FMN), EC 3.1.3.102, 3.1.3.2
   FMN C17H19N4O9P + H2O => Phosphate + Riboflavin C17H20N4O6  (cytosol)
   Genes: k141_18_460 or k141_42_63
Subsystem: Riboflavin metabolism

1. O3-Acetyl-L-serine acetate-lyase (adding hydrogen sulfide), cytosol, EC 2.5.1.47
   O-Acetyl-L-serine + Selenide => Acetate + Selenocysteine  (cytosol)
   Genes: k141_38_162
2. Selenocysteine lyase (nadph)
   NADPH + Selenocysteine => L-Alanine + NADP+ + Selenide  (cytosol)
   Genes: k141_16_110
Subsystem: Selenoamino acid metabolism

1. Acetoin dehydrogenase
   R Acetoin + CoA + NAD+ => Acetaldehyde + Acetyl-CoA + H+ + NADH  (cytosol)
   Genes: k141_16_227
Subsystem: Alternate Carbon, Butanediol Metabolism

1. Adenylate kinase (d form)
   DAMP + DATP <=> 2 DADP  (cytosol)
   Genes: k141_18_403
2. ADPglucose diphosphatase, EC 3.6.1.13, 3.6.1.21, 3.6.1.9
   ADPglucose + H2O => AMP + D-Glucose 1-phosphate + 2 H+  (cytosol)
Subsystem: Nucleotides

1. MNXR85327, EC 3.5.1.90
   Adenosyl cobinamide + H2O <=> Adenosyl-cobyric acid + 1-Aminopropan-2-ol  (cytosol)
   Genes: k141_18_24
Subsystem: Vitamins & Cofactor Biosynthesis

1. 4 amino 5 hydroxymethyl 2 methylpyrimidine synthetase
   5-amino-1-(5-phospho-D-ribosyl)imidazole + H2O => 4-Amino-5-hydroxymethyl-2-methylpyrimidine + Glycolaldehyde + 0.5 O2 + Phosphate  (cytosol)
   Genes: k141_16_171
Subsystem: Coenzymes and prosthetic groups

1. O-aceytlhomoserine thiol lyase
   O Acetyl L homoserine + Hydrogen sulfide => Acetate + L-Homocysteine + H+  (cytosol)
   Genes: k141_10_49 or k141_38_31
Subsystem: Amino acid metabolism: Cysteine and Methionine metabolism

1. Phosphoribosylaminoimidazole carboxylase, EC 4.1.1.21
   5-amino-1-(5-phospho-D-ribosyl)imidazole + CO2 <=> 5-amino-1-(5-phospho-D-ribosyl)imidazole-4-carboxylate + H+  (cytosol)
   Genes: k141_38_126 or k141_38_127 or (k141_38_126 and k141_38_127)
Subsystem: IMP Biosynthesis

1. Branched-chain-amino-acid transaminase
   (S)-3-Methyl-2-oxopentanoate + L-Glutamate <=> 2-Oxoglutarate + L-Isoleucine  (cytosol)
   Genes: k141_16_144
2. D-alanine transaminase, EC 2.6.1.21
   2-Oxoglutarate + D-Alanine <=> D-Glutamate + Pyruvate  (cytosol)
   Genes: k141_29_30
Subsystem: Stickland Reaction

1. Alcohol dehydrogenase  glycerol  NADP, EC 1.1.1.2, 1.1.1.21, 1.1.1.372, 1.1.1.72
   D-Glyceraldehyde + H+ + NADPH <=> Glycerol + NADP+  (cytosol)
   Genes: k141_10_69 or k141_18_380 or k141_4_5
Subsystem: Glycerolipid metabolism

1. AMMQLT8_2
   2-Demethylmenaquinol 8 + S-Adenosyl-L-methionine => S-Adenosyl-L-homocysteine + 3 H+ + Menaquinone 8  (cytosol)
Subsystem: Ubiquinone and other terpenoid-quinone biosynthesis

1. Anthranilate synthase 2, EC 4.1.3.27
   Chorismate + Ammonium => Anthranilate + H2O + H+ + Pyruvate  (cytosol)
   Genes: k141_16_297 or k141_18_61 or (k141_16_297 and k141_18_61)
Subsystem: Phenylalanine, tyrosine and tryptophan biosynthesis

1. ATP:pantetheine-4'-phosphate adenylyltransferase, EC 2.7.7.3
   ATP + H+ + Pantetheine 4'-phosphate => Dephospho-CoA + Diphosphate  (cytosol)
   Genes: k141_18_283
Subsystem: Cofactor and Prosthetic Group Biosynthesis, Pantothenate and CoA Biosynthesis

1. Aspartate 4-decarboxylase, EC 4.1.1.12
   L-Aspartate + H+ => L-Alanine + CO2  (cytosol)
   Genes: k141_15_9
Subsystem: Alanine, aspartate and glutamate metabolism

1. Beta glucosidase  periplasmic
   Cellobiose + H2O => 2 D-Glucose  (periplasm)
   Genes: k141_15_28
Subsystem: Cell Envelope Biosynthesis, Cellulose Metabolism

1. Choline dehydrogenase, EC 1.1.1.1
   Choline + NAD+ => Betaine aldehyde + H+ + NADH  (cytosol)
   Genes: k141_10_69 or k141_18_380
Subsystem: Other Amino Acid Metabolism

1. Choline dehydrogenase  FAD dependent, EC 1.1.99.1
   Choline + FAD => Betaine aldehyde + FADH2  (cytosol)
   Genes: k141_38_120
Subsystem: Other function

1. MNXR26399
   Carbon monoxide + 2 Oxidized ferredoxin + H2O <=> CO2 + 2 Reduced ferredoxin + 2 H+  (cytosol)
Subsystem: Carbon metabolism

1. Copper  Cu2  transport out via proton antiport  periplasm
   Copper [cytosol] + H+ [periplasm] + Potassium [periplasm] => Copper [periplasm] + H+ [cytosol] + Potassium [cytosol]
   Genes: k141_42_173
Subsystem: Heavy Metal Tolerance

1. Menaquinol oxidase  71 protons
   2 H+ [cytosol] + Menaquinol 7 [cytosol] + 0.5 O2 [cytosol] => H2O [cytosol] + 2 H+ [extracellular space] + Menaquinone 7 [cytosol]
   Genes: k141_29_99
Subsystem: Membrane bioenergetics

1. D Amino acid dehydrogenase  D met
   FAD + H2O + D-Methionine => 2-keto-4-methylthiobutyrate + FADH2 + Ammonium  (cytosol)
Subsystem: Alternate Carbon and Nitrogen source, D Amino acids Metabolism

1. Dihydrofolate reductase (NAD+), EC 1.5.1.3
   7,8-Dihydrofolate + H+ + NADH => NAD+ + 5,6,7,8-Tetrahydrofolate  (cytosol)
   Genes: k141_18_458
2. Glycine cleavage complex, EC 2.1.2.10
   S Aminomethyldihydrolipoylprotein CH6NS2X + 5,6,7,8-Tetrahydrofolate => Dihydrolipolprotein H2S2X + 5,10-Methylenetetrahydrofolate + Ammonium  (cytosol)
   Genes: k141_4_48
Subsystem: One carbon pool by folate

1. 2 5 diketo D gluconate reductase
   2,5-diketo-D-gluconate + H+ + NADPH => 2-Dehydro-D-gluconate + NADP+  (cytosol)
2. Glucoronate dehydrogenase
   D-Glucuronate + H2O + NAD+ <=> D-Glucarate + 2 H+ + NADH  (cytosol)
Subsystem: Alternate Carbon, Ascorbate and Aldarate Metabolism

1. Deamino-NAD+ nucleotidohydrolase, EC 3.6.1.22, 3.6.1.9
   Deamino-NAD+ + H2O => AMP + 2 H+ + Nicotinate D-ribonucleotide  (cytosol)
   Genes: k141_4_47
2. Nicotinate-mononucleotide adenylyltransferase, EC 6.3.5.1
   ATP + Deamino-NAD+ + L-Glutamine + H2O => AMP + L-Glutamate + H+ + NAD+ + Diphosphate  (cytosol)
   Genes: k141_42_57
Subsystem: NAD Metabolism

1. Dihydrouracil dehydrogenase (NADP), EC 1.3.1.2
   5,6-dihydrouracil + NADP+ <=> H+ + NADPH + Uracil  (cytosol)
   Genes: k141_16_168
Subsystem: Pyrimidine catabolism

1. Enolase-phosphatase E1, EC 3.1.3.77
   2,3-diketo-5-methylthio-1-phosphopentane + H2O => 1,2-Dihydroxy-5-(methylthio)pent-1-en-3-one + Phosphate  (cytosol)
Subsystem: Methionine Salvage

1. Fatty acid  CoA ligase  tetradecanoate
   ATP + CoA + Tetradecanoate (n-C14:0) => AMP + Diphosphate + Tetradecanoyl-CoA (n-C14:0CoA)  (cytosol)
   Genes: k141_14_46 or k141_16_121 or k141_16_184 or k141_16_185 or k141_16_308 or k141_29_98
2. R hydroxy acyl CoA thioesterase  C40
   (R)-3-Hydroxybutyryl-CoA + H2O => (R)-3-Hydroxybutanoate + CoA + H+  (cytosol)
   Genes: k141_10_57
Subsystem: Fatty Acid Degradation

1. Formaldehyde extrusion  pp
   Formaldehyde [cytosol] + H+ [periplasm] => Formaldehyde [periplasm] + H+ [cytosol]
   Genes: k141_42_183
2. Phenylethanol extrusiont via ABC system
   ATP [cytosol] + H2O [cytosol] + Phenylethyl alcohol [cytosol] => ADP [cytosol] + H+ [cytosol] + Phenylethyl alcohol [extracellular space] + Phosphate [cytosol]
   Genes: k141_16_330
Subsystem: Transport, solvent extrusion

1. Farnesyltranstransferase, EC 2.5.1.29
   Farnesyl diphosphate + Isopentenyl diphosphate => Geranylgeranyl diphosphate + Diphosphate  (cytosol)
   Genes: k141_15_74 or k141_42_81
Subsystem: Cholesterol metabolism

1. GCDH
   Glutaryl-CoA mitochondria <=> Crotonoyl-CoA + CO2 + H+  (cytosol)
Subsystem: Lysine degradation

1. Glucan hydrolysis by beta-1,4- and beta-1,3 glucosidase
   Beta-1,3/1,4-glucan (Barley, n=4, Glc beta1->3,4 Glc) + 3 H2O => 4 D-Glucose  (cytosol)
   Genes: k141_15_28 or k141_15_37
2. Glucan hydrolysis by beta-1,4- and beta-1,3 glucosidase
   Beta-1,3/1,4-glucan (Barley, n=6, Glc beta1->3,4 Glc) + 5 H2O => 6 D-Glucose  (cytosol)
   Genes: k141_15_28 or k141_15_37
Subsystem: Glucan Metabolism

1. 4-aminobutyrate/glutamate antiport
   4-Aminobutanoate [cytosol] + L-Glutamate [extracellular space] <=> 4-Aminobutanoate [extracellular space] + L-Glutamate [cytosol]
Subsystem: Putative Transporters

1. Glutathione peridoxase, EC 1.11.1.9
   2 Reduced glutathione + Hydrogen peroxide => Oxidized glutathione + 2 H2O  (cytosol)
   Genes: k141_14_46
Subsystem: Glutathione metabolism

1. 3-Mercaptopyruvate:Cyanide Sulfurtransferase
   Mercaptopyruvate + Sulfite => Pyruvate + Thiosulfate  (cytosol)
Subsystem: Sulfite metabolism

1. Isocitrate dehydrogenase (NAD), EC 1.1.1.286, 1.1.1.41
   Isocitrate + NAD+ <=> 2-Oxoglutarate + CO2 + NADH  (cytosol)
   Genes: k141_4_51
Subsystem: Citrate cycle (TCA cycle)

1. B-ketoacyl synthetase (n-C14:0), EC 2.3.1.41
   Acetyl-CoA + 17 H+ + 6 Malonyl CoA + 12 NADPH => 6 CO2 + 7 CoA + 5 H2O + 12 NADP+ + Tetradecanoate (n-C14:0)  (cytosol)
   Genes: k141_16_149
Subsystem: Lipids

1. B-ketoacyl synthetase (palmitate, n-C16:0), EC 2.3.1.41, 2.3.1.85
   Acetyl-CoA + 20 H+ + 7 Malonyl CoA + 14 NADPH => 7 CO2 + 8 CoA + 6 H2O + Hexadecanoate (n-C16:0) + 14 NADP+  (cytosol)
   Genes: k141_16_149
Subsystem: Fatty acid elongation

1. R00457
   2-Oxoglutarate + L-Lysine <=> L 2 Aminoadipate 6 semialdehyde + L-Glutamate  (cytosol)
Subsystem: L-alpha-aminoadipic acid (L-AAA) biosynthesis

1. Laminaribiase
   H2O + Laminaribiose => 2 D-Glucose  (cytosol)
   Genes: k141_15_28 or k141_15_37
Subsystem: Laminarine Metabolism

1. Manose epimerase
   D-Mannose <=> D-Glucose  (cytosol)
   Genes: k141_42_155
Subsystem: Alternate Carbon

1. MECDPDH4E
   2-C-methyl-D-erythritol 2,4-cyclodiphosphate + Reduced ferredoxin + H+ <=> Oxidized ferredoxin + 1-hydroxy-2-methyl-2-(E)-butenyl 4-diphosphate + H2O  (cytosol)
   Genes: k141_15_71
2. 2C-methyl-D-erythritol 2,4 cyclodiphosphate dehydratase
   2-C-methyl-D-erythritol 2,4-cyclodiphosphate + NADPH => 1-hydroxy-2-methyl-2-(E)-butenyl 4-diphosphate + H2O + NADP+  (cytosol)
   Genes: k141_15_71
Subsystem: Terpenoid backbone biosynthesis

1. METRR
   L-Methionine <=> D-Methionine  (cytosol)
Subsystem: Cysteine and methionine metabolism

1. Metanesulfonate reductase  NADPH2, EC 1.8.2.2
   Methanethiol + 3 H2O + 3 NADP+ <=> 4 H+ + Methanesulfonate + 3 NADPH  (cytosol)
2. PAPSSH, EC 3.6.2.2
   2 H+ + Adenosine 3',5'-bisphosphate + Sulfate <=> H2O + 3'-Phosphoadenylyl sulfate  (cytosol)
Subsystem: Sulfur metabolism

1. 5, 10 methylenetetrahydrofolate reductase NADPH, EC 1.5.1.20
   2 H+ + 5,10-Methylenetetrahydrofolate + NADPH => 5-Methyltetrahydrofolate + NADP+  (cytosol)
   Genes: k141_16_161
Subsystem: Cofactor biosynthesis: Folate biosynthesis

1. NAPRTase (rev), EC 2.4.2.11
   H+ + Nicotinate + 5-Phospho-alpha-D-ribose 1-diphosphate <=> Nicotinate D-ribonucleotide + Diphosphate  (cytosol)
   Genes: k141_18_289
Subsystem: Nicotinate and nicotinamide metabolism

1. Ammomnium proton dissociation
   H+ + Ammonia <=> Ammonium  (cytosol)
   Genes: none (spontaneous)
Subsystem: Other

1. Nucleoside-triphosphatase (ATP), EC 3.6.1.15, 3.6.1.3, 3.6.1.5, 3.6.1.8, 3.6.3.1, 3.6.3.10, 3.6.3.11, 3.6.3.12, 3.6.3.14, 3.6.3.15, 3.6.3.16, 3.6.3.17, 3.6.3.18, 3.6.3.19, 3.6.3.2, 3.6.3.20, 3.6.3.21, 3.6.3.22, 3.6.3.23, 3.6.3.24, 3.6.3.25, 3.6.3.26, 3.6.3.27, 3.6.3.28, 3.6.3.29, 3.6.3.3, 3.6.3.30, 3.6.3.31, 3.6.3.32, 3.6.3.33, 3.6.3.34, 3.6.3.35, 3.6.3.36, 3.6.3.37, 3.6.3.38, 3.6.3.39, 3.6.3.4, 3.6.3.40, 3.6.3.41, 3.6.3.42, 3.6.3.43, 3.6.3.44, 3.6.3.46, 3.6.3.47, 3.6.3.48, 3.6.3.49, 3.6.3.5, 3.6.3.50, 3.6.3.51, 3.6.3.52, 3.6.3.53, 3.6.3.54, 3.6.3.6, 3.6.3.7, 3.6.3.8, 3.6.3.9, 3.6.4.1, 3.6.4.10, 3.6.4.11, 3.6.4.12, 3.6.4.13, 3.6.4.2, 3.6.4.3, 3.6.4.4, 3.6.4.5, 3.6.4.6, 3.6.4.7, 3.6.4.8, 3.6.4.9
   ATP + H2O => ADP + H+ + Phosphate  (cytosol)
   Genes: k141_25_7
2. ATP maintenance requirement, EC 3.6.1.15, 3.6.1.3, 3.6.1.5
   ATP + H2O => ADP + H+ + Phosphate  (cytosol)
Subsystem: Biomass and maintenance functions

1. NTRARz
   Nitrate + Reduced thioredoxin => H2O + Nitrite + Oxidized thioredoxin  (cytosol)
   Genes: k141_14_46
Subsystem: Nitrite metabolism

1. Ornithine transport via ABC system, EC 3.6.3.21
   ATP [cytosol] + H2O [cytosol] + Ornithine [extracellular space] => ADP [cytosol] + H+ [cytosol] + Ornithine [cytosol] + Phosphate [cytosol]
   Genes: k141_38_145
Subsystem: ORN transport

1. P52O
   2-Oxoglutarate + Pyridoxamine 5'-phosphate => D-Glutamate + Pyridoxal 5'-phosphate  (cytosol)
2. Pyridoxine:NADP+ 4-oxidoreductase, EC 1.1.1.65
   H+ + NADPH + Pyridoxal => NADP+ + Pyridoxine  (cytosol)
   Genes: k141_18_285
Subsystem: Vitamin B6 metabolism

1. Phenylacetaldehyde transport via ABC system  periplasm
   ATP [cytosol] + H2O [cytosol] + Phenylacetaldehyde [periplasm] => ADP [cytosol] + H+ [cytosol] + Phenylacetaldehyde [cytosol] + Phosphate [cytosol]
   Genes: k141_37_14
2. Urea transport via ABC system (periplasm)
   ATP [cytosol] + H2O [cytosol] + Urea [periplasm] => ADP [cytosol] + H+ [cytosol] + Phosphate [cytosol] + Urea [cytosol]
   Genes: (k141_10_29 and k141_10_30 and k141_10_32) or (k141_10_29 and k141_10_30 and k141_10_32 and k141_18_91)
Subsystem: Transport, ABC system

1. Pyruvate carboxylase, EC 6.4.1.1
   ATP + Bicarbonate + Pyruvate => ADP + H+ + Oxaloacetate + Phosphate  (cytosol)
   Genes: k141_18_315
2. Pyruvate dehydrogenase (dihydrolipoamide dehydrogenase) reversible, EC 1.8.1.4
   Dihydrolipoamide + NAD+ => H+ + Lipoamide + NADH  (cytosol)
   Genes: k141_14_45 or k141_42_15
Subsystem: TCA cycle

1. Phenethylamine pqq  oxidoreductase  deaminating
   H2O + Phenethylamine + Pyrroloquinoline-quinone => Ammonium + Phenylacetaldehyde + Reduced pyrroloquinoline-quinone  (periplasm)
Subsystem: Aromatic Compounds Degradation, Phenylacetyl CoA Catabolom

1. Phosphoenolpyruvate carboxylase
   Bicarbonate + Phosphoenolpyruvate => Oxaloacetate + Phosphate  (cytosol)
   Genes: k141_18_48
Subsystem: Pyruvate metabolism/TCA Reactions

1. Phosphoketolase (fructose-6-phosphate utilizing)
   D-Fructose 6-phosphate + Phosphate => Acetyl phosphate + D-Erythrose 4-phosphate + H2O  (cytosol)
   Genes: k141_16_82
Subsystem: Calvin cycle/Pentose phosphate pathway

1. Propionyl-CoA carboxylase, EC 6.4.1.3
   ATP + Bicarbonate + Propanoyl-CoA => ADP + H+ + (S)-Methylmalonyl-CoA + Phosphate  (cytosol)
   Genes: k141_18_316 or (k141_18_315 and k141_18_316)
Subsystem: Propanoate metabolism

1. Polyphosphate utilization  GDP dependent
   47 GDP + Polyphosphate 50 => 47 GTP + Inorganic triphosphate  (cytosol)
   Genes: k141_18_187
2. Polyphosphate kinase  PolyP synthesis
   47 ATP + Inorganic triphosphate <=> 47 ADP + Polyphosphate 50  (cytosol)
   Genes: k141_18_187
Subsystem: Inorganic polyphosphates metabolism

1. 4'-Phosphopantothenate:L-cysteine ligase, EC 6.3.2.5
   D-4'-Phosphopantothenate + ATP + L-Cysteine => N-((R)-4-Phosphopantothenoyl)-L-cysteine + AMP + H+ + Diphosphate  (cytosol)
   Genes: k141_38_168
Subsystem: CoA Biosynthesis

1. Pseudouridylate synthase
   Alpha-D-Ribose 5-phosphate + Uracil => H2O + Pseudouridine 5 phosphate  (cytosol)
   Genes: k141_10_4 or k141_42_194
Subsystem: Translation

1. Raffinose hydrolyzing enzyme, EC 3.2.1.26
   H2O + Raffinose => D-Fructose + Melibiose  (cytosol)
   Genes: k141_15_78
Subsystem: Raffinose Metabolism

1. Raffinose hydrolase, EC 3.2.1.26
   H2O + Raffinose => D-Fructose + Melibiose  (periplasm)
   Genes: k141_15_78
Subsystem: Alternate Carbon source

1. Succinyl-coA reductase (NADPH), EC 1.2.1.76
   H+ + NADPH + Succinyl-CoA <=> CoA + NADP+ + Succinic semialdehyde  (cytosol)
   Genes: k141_18_380
Subsystem: Oxidoreduction of electron transfer metabolites

1. Tryptophan transaminase, EC 2.6.1.27
   2-Oxoglutarate + L-Tryptophan <=> L-Glutamate + Indolepyruvate  (cytosol)
   Genes: k141_14_32 or k141_15_9 or k141_18_257 or k141_18_306
Subsystem: Tryptophan metabolism

1. UDP-N-acetylglucosamine 4-epimerase, EC 5.1.3.2, 5.1.3.7
   UDP-N-acetyl-D-glucosamine <=> UDP-N-acetyl-D-galactosamine  (cytosol)
   Genes: k141_18_461
Subsystem: Aminosugar metabolism

1. UDP-N-acetylglucosamine-N-acetylmuramyl-(pentapeptide)pyrophosphoryl-undecaprenol N-acetylglucosamine transferase, EC 2.4.1.227
   Undecaprenyl-diphospho-N-acetylmuramoyl-L-alanyl-gamma-D-glutamyl-L-lysyl-D-alanyl-D-alanine + UDP-N-acetyl-D-glucosamine => H+ + Undecaprenyl-diphospho-N-acetylmuramoyl-(N-acetylglucosamine)-L-alanyl-gamma-D-glutamyl-L-lysyl-D-alanyl-D-alanine + UDP  (cytosol)
   Genes: k141_42_158
Subsystem: Peptidoglycan Metabolism

1. Cation Diffusion Facilitator (Cdf) Tcdb:2.A.4.2.3
   Zinc [extracellular space] => Zinc [cytosol]
   Genes: k141_16_201
Subsystem: Channel-type facilitator